A KEGG organism pathway
Organism: Cutibacterium acnes HL096PA1 (Prokaryotes > Bacteria > Actinomycetota > Cutibacterium)
The steps and any description are KEGG's general ones. This genome's genes are matched to them by orthology.

Reaction sequence 1 (genes listed for only part of it)
1) Uroporphyrinogen III => Precorrin 2. 2 S-Adenosyl-L-methionine + Uroporphyrinogen III <=> 2 S-Adenosyl-L-homocysteine + Precorrin 2 (R03194, EC 2.1.1.107). Catalysed by uroporphyrin-III C-methyltransferase: PAGK_0454; uroporphyrinogen III methyltransferase / synthase: PAGK_0344.
2) Precorrin 2 => Sirohydrochlorin. Reaction R03947. No gene is listed for this step.
3) Sirohydrochlorin => Cobalt-sirohydrochlorin. Sirohydrochlorin + Cobalt ion <=> Cobalt-sirohydrochlorin + 2 H+ (R05807, EC 4.99.1.3). Catalysed by sirohydrochlorin cobaltochelatase: PAGK_0438.
4) Cobalt-sirohydrochlorin => Cobalt-factor III. Cobalt-sirohydrochlorin + S-Adenosyl-L-methionine <=> Cobalt-factor III + S-Adenosyl-L-homocysteine (R05808, EC 2.1.1.151). Catalysed by precorrin-2/cobalt-factor-2 C20-methyltransferase: PAGK_0435.
5) Cobalt-factor III => Cobalt-precorrin 4. S-Adenosyl-L-methionine + Cobalt-factor III + Reduced acceptor <=> S-Adenosyl-L-homocysteine + Cobalt-precorrin 4 + Acceptor (R11580, EC 2.1.1.272). Catalysed by cobalt-precorrin 5A hydrolase / cobalt-factor III methyltransferase / precorrin-3B C17-methyltransferase: PAGK_0437.
6) Cobalt-precorrin 4 => Cobalt-precorrin 5A. Cobalt-precorrin 4 + S-Adenosyl-L-methionine <=> Cobalt-precorrin 5A + S-Adenosyl-L-homocysteine (R05810, EC 2.1.1.271). Catalysed by precorrin-4/cobalt-precorrin-4 C11-methyltransferase: PAGK_0436.
7) Cobalt-precorrin 5A => Cobalt-precorrin 5B. Cobalt-precorrin 5A + H2O <=> Cobalt-precorrin 5B + Acetaldehyde (R07772, EC 3.7.1.12). Catalysed by cobalt-precorrin 5A hydrolase / cobalt-factor III methyltransferase / precorrin-3B C17-methyltransferase: PAGK_0437.
8) Cobalt-precorrin 5B => Cobalt-precorrin 6. Reaction R07773. No gene is listed for this step.
9) Cobalt-precorrin 6 => Cobalt-dihydro-precorrin 6. Cobalt-precorrin 6 + NADH + H+ <=> Cobalt-dihydro-precorrin 6 + NAD+ (R05812, EC 1.3.1.106). Catalysed by precorrin-6A/cobalt-precorrin-6A reductase: PAGK_0455.
10) Cobalt-dihydro-precorrin 6 => Cobalt-precorrin 7. Cobalt-dihydro-precorrin 6 + S-Adenosyl-L-methionine <=> Cobalt-precorrin 7 + S-Adenosyl-L-homocysteine + CO2 (R07774, EC 2.1.1.196). Catalysed by precorrin-6B C5,15-methyltransferase / cobalt-precorrin-6B C5,C15-methyltransferase: PAGK_0451.
11) Cobalt-precorrin 7 => Cobalt-precorrin 8. Cobalt-precorrin 7 + S-Adenosyl-L-methionine <=> Cobalt-precorrin 8 + S-Adenosyl-L-homocysteine (R07775, EC 2.1.1.289). Catalysed by precorrin-6B C5,15-methyltransferase / cobalt-precorrin-6B C5,C15-methyltransferase: PAGK_0451.
12) Cobalt-precorrin 8 <=> Cobyrinate (R05814, EC 5.4.99.60). Catalysed by precorrin-8X/cobalt-precorrin-8 methylmutase: PAGK_0445.
13) Cobyrinate => Cob(II)yrinate a,c diamide. Cobyrinate + 2 L-Glutamine + 2 ATP + 2 H2O <=> Cob(II)yrinate a,c diamide + 2 L-Glutamate + 2 ADP + 2 Orthophosphate (R05815, EC 6.3.5.11). Catalysed by cobyrinic acid a,c-diamide synthase: PAGK_0453.

Reaction sequence 2 (genes listed for only part of it)
1) Uroporphyrinogen III => Precorrin 2. Reaction R03194 (PAGK_0454, PAGK_0344), as in step 1 of reaction sequence 1.
2) Precorrin 2 => Precorrin 3A. S-Adenosyl-L-methionine + Precorrin 2 <=> S-Adenosyl-L-homocysteine + Precorrin 3A + H+ (R03948, EC 2.1.1.130). Catalysed by precorrin-2/cobalt-factor-2 C20-methyltransferase: PAGK_0435.
3) Precorrin 3A => Precorrin 3B. Reaction R05217. No gene is listed for this step.
4) Precorrin 3B => Precorrin 4. S-Adenosyl-L-methionine + Precorrin 3B <=> S-Adenosyl-L-homocysteine + Precorrin 4 (R05180, EC 2.1.1.131). Catalysed by cobalt-precorrin 5A hydrolase / cobalt-factor III methyltransferase / precorrin-3B C17-methyltransferase: PAGK_0437.
5) Precorrin 4 => Precorrin 5. S-Adenosyl-L-methionine + Precorrin 4 <=> S-Adenosyl-L-homocysteine + Precorrin 5 (R05181, EC 2.1.1.133). Catalysed by precorrin-4/cobalt-precorrin-4 C11-methyltransferase: PAGK_0436.
6) Precorrin 5 => Precorrin 6X. Precorrin 6X + Acetate + S-Adenosyl-L-homocysteine <=> Precorrin 5 + S-Adenosyl-L-methionine + H2O (R05219, EC 2.1.1.152). Catalysed by precorrin-6A synthase: PAGK_1835.
7) Precorrin 6X => Precorrin 6Y. Precorrin 6Y + NADP+ <=> Precorrin 6X + NADPH + H+ (R05150, EC 1.3.1.54). Catalysed by precorrin-6A/cobalt-precorrin-6A reductase: PAGK_0455.
8) Precorrin 6Y => Precorrin 8X. 2 S-Adenosyl-L-methionine + Precorrin 6Y <=> 2 S-Adenosyl-L-homocysteine + Precorrin 8X + CO2 (R05149, EC 2.1.1.132). Catalysed by precorrin-6B C5,15-methyltransferase / cobalt-precorrin-6B C5,C15-methyltransferase: PAGK_0451.
9) Precorrin 8X <=> Hydrogenobyrinate (R05177, EC 5.4.99.61). Catalysed by precorrin-8X/cobalt-precorrin-8 methylmutase: PAGK_0445.
10) Hydrogenobyrinate => Hydrogenobyrinate a,c diamide. Hydrogenobyrinate + 2 L-Glutamine + 2 ATP + 2 H2O <=> Hydrogenobyrinate a,c diamide + 2 Orthophosphate + 2 L-Glutamate + 2 ADP (R05224, EC 6.3.5.9). Catalysed by cobyrinic acid a,c-diamide synthase: PAGK_0453.
11) Hydrogenobyrinate a,c diamide => Cob(II)yrinate a,c diamide. Hydrogenobyrinate a,c diamide + Cobalt ion + ATP + H2O <=> Cob(II)yrinate a,c diamide + Orthophosphate + ADP + H+ (R05227, EC 6.6.1.2). Catalysed by cobaltochelatase CobN: PAGK_0102, PAGK_1340.

Reaction sequence 3 (genes listed for only part of it)
1) L-Glutamate => L-Glutamyl-tRNA(Glu). tRNA(Glu) + L-Glutamate + ATP <=> L-Glutamyl-tRNA(Glu) + Diphosphate + AMP (R05578, EC 6.1.1.17). Catalysed by glutamyl-tRNA synthetase: PAGK_0798, PAGK_1788.
2) L-Glutamyl-tRNA(Glu) => (S)-4-Amino-5-oxopentanoate. L-Glutamyl-tRNA(Glu) + NADPH + H+ <=> (S)-4-Amino-5-oxopentanoate + tRNA(Glu) + NADP+ (R04109, EC 1.2.1.70). Catalysed by glutamyl-tRNA reductase: PAGK_0330.
3) (S)-4-Amino-5-oxopentanoate => 5-Aminolevulinate. 5-Aminolevulinate <=> (S)-4-Amino-5-oxopentanoate (R02272, EC 5.4.3.8). Catalysed by glutamate-1-semialdehyde 2,1-aminomutase: PAGK_0324.
4) 5-Aminolevulinate => Porphobilinogen. 2 5-Aminolevulinate <=> Porphobilinogen + 2 H2O (R00036, EC 4.2.1.24). Catalysed by porphobilinogen synthase: PAGK_0325.
5) Porphobilinogen => Hydroxymethylbilane. 4 Porphobilinogen + H2O <=> Hydroxymethylbilane + 4 Ammonia (R00084, EC 2.5.1.61). Catalysed by hydroxymethylbilane synthase: PAGK_0327.
6) Hydroxymethylbilane => Uroporphyrinogen III. Hydroxymethylbilane <=> Uroporphyrinogen III + H2O (R03165, EC 4.2.1.75). Catalysed by uroporphyrinogen-III synthase: PAGK_0326; uroporphyrinogen III methyltransferase / synthase: PAGK_0344.
7) Uroporphyrinogen III => Coproporphyrinogen III. Reaction R03197. No gene is listed for this step.
8) Coproporphyrinogen III => Protoporphyrinogen IX. Reaction R03220 or R06895. No gene is listed for this step.
9) Protoporphyrinogen IX => Protoporphyrin. Protoporphyrinogen IX + 3 Oxygen <=> Protoporphyrin + 3 Hydrogen peroxide (R03222, EC 1.3.3.4). Catalysed by protoporphyrinogen/coproporphyrinogen III oxidase: PAGK_0328, PAGK_1988.
10) Protoporphyrin => Heme. Protoporphyrin + Fe2+ <=> Heme + 2 H+ (R00310, EC 4.98.1.1). Catalysed by protoporphyrin/coproporphyrin ferrochelatase: PAGK_0331.

Reaction sequence 4 (genes listed for only part of it)
1) L-Glutamyl-tRNA(Glu) => (S)-4-Amino-5-oxopentanoate. Reaction R04109 (PAGK_0330), as in step 2 of reaction sequence 3.
2) (S)-4-Amino-5-oxopentanoate => 5-Aminolevulinate. Reaction R02272 (PAGK_0324), as in step 3 of reaction sequence 3.
3) 5-Aminolevulinate => Porphobilinogen. Reaction R00036 (PAGK_0325), as in step 4 of reaction sequence 3.
4) Porphobilinogen => Hydroxymethylbilane. Reaction R00084 (PAGK_0327), as in step 5 of reaction sequence 3.
5) Hydroxymethylbilane => Uroporphyrinogen III. Reaction R03165 (PAGK_0326, PAGK_0344), as in step 6 of reaction sequence 3.
6) Uroporphyrinogen III => Coproporphyrinogen III. Reaction R03197. No gene is listed for this step.
7) Coproporphyrinogen III => Coproporphyrin III. Coproporphyrinogen III + 3 Oxygen <=> Coproporphyrin III + 3 Hydrogen peroxide (R04178, EC 1.3.3.15). Catalysed by protoporphyrinogen/coproporphyrinogen III oxidase: PAGK_0328, PAGK_1988.
8) Coproporphyrin III => Fe-coproporphyrin III. Fe-coproporphyrin III + 2 H+ <=> Coproporphyrin III + Fe2+ (R11329, EC 4.99.1.9). Catalysed by protoporphyrin/coproporphyrin ferrochelatase: PAGK_0331.
9) Fe-coproporphyrin III => Heme. Reaction R11522. No gene is listed for this step.

Reaction sequence 5 (genes listed for only part of it)
1) Cob(II)yrinate a,c diamide => Adenosyl cobyrinate a,c diamide. 2 ATP + 2 Cob(II)yrinate a,c diamide + [Reduced NADPH---hemoprotein reductase] <=> 2 Triphosphate + 2 Adenosyl cobyrinate a,c diamide + [Oxidized NADPH---hemoprotein reductase] (R12184, EC 2.5.1.17). Catalysed by cob(I)alamin adenosyltransferase: PAGK_0917; cob(I)alamin adenosyltransferase: PAGK_0452.
2) Adenosyl cobyrinate a,c diamide => Adenosyl cobyrinate hexaamide. Adenosyl cobyrinate a,c diamide + 4 L-Glutamine + 4 ATP + 4 H2O <=> Adenosyl cobyrinate hexaamide + 4 L-Glutamate + 4 Orthophosphate + 4 ADP (R05225, EC 6.3.5.10). Catalysed by adenosylcobyric acid synthase: PAGK_0433.
3) Adenosyl cobyrinate hexaamide => Adenosyl cobinamide. ATP + Adenosyl cobyrinate hexaamide + (R)-1-Aminopropan-2-ol <=> ADP + Orthophosphate + Adenosyl cobinamide (R07302, EC 6.3.1.10). Catalysed by adenosylcobinamide-phosphate synthase: PAGK_0432.
4) Adenosyl cobinamide => Adenosyl cobinamide phosphate. Reaction R05221 or R06558. No gene is listed for this step.
- Alternative to steps 3-4: Adenosyl cobyrinate hexaamide => Adenosyl cobinamide phosphate. Adenosyl cobyrinate hexaamide + D-1-Aminopropan-2-ol O-phosphate + ATP <=> Adenosyl cobinamide phosphate + ADP + Orthophosphate (R06529, EC 6.3.1.10). Catalysed by adenosylcobinamide-phosphate synthase: PAGK_0432.
5) Adenosyl cobinamide phosphate => Adenosine-GDP-cobinamide. Reaction R05222. No gene is listed for this step.
6) New starting compound: Dimethylbenzimidazole => N1-(5-Phospho-alpha-D-ribosyl)-5,6-dimethylbenzimidazole. Nicotinate D-ribonucleotide + Dimethylbenzimidazole <=> Nicotinate + N1-(5-Phospho-alpha-D-ribosyl)-5,6-dimethylbenzimidazole + H+ (R04148, EC 2.4.2.21). Catalysed by nicotinate-nucleotide--dimethylbenzimidazole phosphoribosyltransferase: PAGK_0456, PAGK_1201.
7) N1-(5-Phospho-alpha-D-ribosyl)-5,6-dimethylbenzimidazole => alpha-Ribazole. Reaction R04594. No gene is listed for this step.
8) Adenosine-GDP-cobinamide + alpha-Ribazole => Cobamide coenzyme. Cobamide coenzyme + GMP <=> Adenosine-GDP-cobinamide + alpha-Ribazole (R05223, EC 2.7.8.26). Catalysed by adenosylcobinamide-GDP ribazoletransferase: PAGK_0457.

Further reactions
- Fe-coproporphyrin III => Heme. Fe-coproporphyrin III + 2 S-Adenosyl-L-methionine <=> Heme + 2 CO2 + 2 5'-Deoxyadenosine + 2 L-Methionine (R12002, EC 1.3.98.6). Catalysed by AdoMet-dependent heme synthase: PAGK_1989.
- Cob(I)yrinate a,c diamide => Adenosyl cobyrinate a,c diamide. Cob(I)yrinate a,c diamide + ATP <=> Adenosyl cobyrinate a,c diamide + Triphosphate (R05220, EC 2.5.1.17). Catalysed by cob(I)alamin adenosyltransferase: PAGK_0917; cob(I)alamin adenosyltransferase: PAGK_0452.
- Protoporphyrin => Magnesium protoporphyrin. ATP + Protoporphyrin + Magnesium cation + H2O <=> ADP + Orthophosphate + Magnesium protoporphyrin + 2 H+ (R03877, EC 6.6.1.1). Catalysed by magnesium chelatase subunit D: PAGK_0101, PAGK_1342; magnesium chelatase subunit I: PAGK_0100, PAGK_1343.
- Bilirubin beta-diglucuronide => D-Urobilinogen. Bilirubin beta-diglucuronide + 2 H2O + 3 Reduced acceptor <=> D-Urobilinogen + 2 D-Glucuronate + 3 Acceptor (R04979, EC 3.2.1.31). Catalysed by beta-glucuronidase: PAGK_2241.
- Heme => Heme O. Heme + H2O + trans,trans-Farnesyl diphosphate <=> Heme O + Diphosphate (R07411, EC 2.5.1.141). Catalysed by heme o synthase: PAGK_0620.
- Heme O => Heme A. Heme O + H2O + 2 Acceptor <=> Heme A + 2 Reduced acceptor (R07412, EC 1.17.99.9). Catalysed by heme a synthase: PAGK_0622, PAGK_1480.
- Cob(I)alamin => Cobamide coenzyme. ATP + Cob(I)alamin <=> Triphosphate + Cobamide coenzyme (R01492, EC 2.5.1.17). Catalysed by cob(I)alamin adenosyltransferase: PAGK_0917; cob(I)alamin adenosyltransferase: PAGK_0452.
- Cobinamide => Adenosyl cobinamide. ATP + Cobinamide <=> Triphosphate + Adenosyl cobinamide (R07268, EC 2.5.1.17). Catalysed by cob(I)alamin adenosyltransferase: PAGK_0917; cob(I)alamin adenosyltransferase: PAGK_0452.

This pathway is Porphyrin metabolism - Cutibacterium acnes HL096PA1.
KEGG pathway pach00860
Class: Metabolism > Metabolism of cofactors and vitamins

Porphyrins are a group of chemical compounds with the backbone ring structure consisting of four linked pyrrole units. Metal complexes of porphyrins, as well as those of corrinoids with the one-carbon shorter ring structure, play important biological roles. They include iron-containing heme, magnesium-containing chlorophyll, nickel-containing coenzyme F430 and cobalt-containing cobamide (such as vitamin B12 coenzyme) as shown in this map.
